# Cardiolipin Biosynthesis CL(i-14:0/20:0/i-22:0/a-25:0) (PW334993)

Organism: Mus musculus
Category: Metabolic
Propagated by homology from PW248090

## Summary
Cardiolipin (CL) is an important component of the inner mitochondrial membrane where it constitutes about 20% of the total lipid composition. It is essential for the optimal function of numerous enzymes that are involved in mitochondrial energy metabolism (Wikipedia). Cardiolipin biosynthesis occurs mainly in the mitochondria, but there also exists an alternative synthesis route for CDP-diacylglycerol that takes place in the endoplasmic reticulum. This second route may supplement this pathway. All membrane-localized enzymes are coloured dark green in the image. First, dihydroxyacetone phosphate (or glycerone phosphate) from glycolysis is used by the cytosolic enzyme glycerol-3-phosphate dehydrogenase [NAD(+)] to synthesize sn-glycerol 3-phosphate. Second, the mitochondrial outer membrane enzyme glycerol-3-phosphate acyltransferase esterifies an acyl-group to the sn-1 position of sn-glycerol 3-phosphate to form 1-acyl-sn-glycerol 3-phosphate (lysophosphatidic acid or LPA). Third, the enzyme 1-acyl-sn-glycerol-3-phosphate acyltransferase converts LPA into phosphatidic acid (PA or 1,2-diacyl-sn-glycerol 3-phosphate) by esterifying an acyl-group to the sn-2 position of the glycerol backbone. PA is then transferred to the inner mitochondrial membrane to continue cardiolipin synthesis. Fourth, magnesium-dependent phosphatidate cytidylyltransferase catalyzes the conversion of PA into CDP-diacylglycerol. Fifth, CDP-diacylglycerol--glycerol-3-phosphate 3-phosphatidyltransferase synthesizes phosphatidylglycerophosphate (PGP). Sixth, phosphatidylglycerophosphatase and protein-tyrosine phosphatase dephosphorylates PGP to form phosphatidylglycerol (PG). Last, cardiolipin synthase catalyzes the synthesis of cardiolipin by transferring a phosphatidyl group from a second CDP-diacylglycerol to PG. It requires a divalent metal cation cofactor.

## Reactions among these elements
1. Dihydroxyacetone phosphate + NADH => Glycerol 3-phosphate + NAD; enzyme: Glycerol-3-phosphate dehydrogenase [NAD(+)], cytoplasmic (Gpd1)
2. Isotetradecanoyl-CoA + Glycerol 3-phosphate => Coenzyme A + LysoPA(i-14:0/0:0); enzyme: Glycerol-3-phosphate acyltransferase

## Proteins
Glycerol-3-phosphate dehydrogenase [NAD(+)], cytoplasmic (Gpd1, P13707); Glycerol-3-phosphate dehydrogenase [NAD(+)], cytoplasmic (Gpd1, Q5DTS5); 1-Acyl-sn-glycerol-3-phosphate acyltransferase epsilon (Agpat5, Q9D1E8); 1-acyl-sn-glycerol-3-phosphate acyltransferase epsilon (Agpat5, Q8CGN6); Phosphatidate cytidylyltransferase 2 (Cds2, Q99L43); Phosphatidate cytidylyltransferase 2 (Cds2, Q6NSU1); CDP-diacylglycerol--glycerol-3-phosphate 3-phosphatidyltransferase, mitochondrial (Pgs1, Q8BHF7); CDP-diacylglycerol--glycerol-3-phosphate 3-phosphatidyltransferase, mitochondrial (Pgs1, Q8R4R7); Phosphatidylglycerophosphatase and protein-tyrosine phosphatase 1 (Ptpmt1, Q66GT5); Phosphatidylglycerophosphatase and protein-tyrosine phosphatase 1 (Ptpmt1, Q9D622); Glycerol-3-phosphate acyltransferase; Cardiolipin synthase

## Genes in the diagram
Gpam, Crls1

## Metabolites
CDP-DG(i-22:0/a-25:0); Coenzyme A; Cytidine monophosphate; Cytidine triphosphate; Dihydroxyacetone phosphate; Eicosanoyl-CoA; Glycerol 3-phosphate; Hydrogen Ion; Isotetradecanoyl-CoA; LysoPA(i-14:0/0:0); NAD; NADH; PG(16:0/16:0); Phosphate; Pyrophosphate; Water